747.973 (emmamglass/PATHGENN): Selenocompound metabolism
Organism: Pasteurella multocida
9 reactions and 18 genes.
The model file names no subsystems; reactions are grouped by the subsystem or pathway that their identifiers have in BiGG, VMH, KEGG or MetaCyc, so a group may be only a fragment of its pathway.
The model names genes by KEGG entries, such as nch:A0U93_07010. These are probably homologs, not this organism's own genes.

reaction | equation | compartment | EC | gene rule | PMID
rxn23129_c: ATP:selenate adenylyltransferase | Selenate + ATP <-> PPi + Adenylylselenate | cytosol | 2.7.7.4 | nch:A0U93_07010 or cur:cu1742 or ehd:ERCIPSTX3056_607 or cad:Curi_c25190 or lug:FPZ22_04235 or gbm:Gbem_1629 or bju:BJ6T_83700 | -
rxn31264_c: O-phosphorylhomoserine phosphate-lyase (adding selenocysteine) | Selenocysteine + O-Phosphorylhomoserine <-> Selenocystathionine + Phosphate | cytosol | 2.5.1.48 | pdag:4362423_01287 | -
rxn03379_c: Selenocystathionine L-homocysteine-lyase (deaminating) | H2O + Selenocystathionine <-> NH3 + Pyruvate + Selenohomocysteine | cytosol | 4.4.1.8 | pdag:4362423_00902 | -
rxn16206_c: 5-methyltetrahydropteroyltri-L-glutamate:L-selenohomocysteine Se-methyltransferase | Selenohomocysteine + 5-Methyltetrahydropteroyltri-L-glutamate <-> Selenomethionine + Tetrahydropteroyltri-L-glutamate | cytosol | 2.1.1.13, 2.1.1.14 | pdag:4362423_00659 or pdag:4362423_00418 or daa:AKL17_2636 | -
rxn03263_c: Selenomethionine methanethiol-lyase (deaminating) | Selenomethionine + H2O <-> Methaneselenol + NH3 + 2-Oxobutyrate | cytosol | 4.4.1.1, 4.4.1.11 | cbi:CLJ_B0032 | -
rxn16213_c: methaneselenol:NADP+ oxidoreductase | Methylselenic acid + 2 NADPH + 3 H+ <-> Methaneselenol + 2 H2O + 2 NADP | cytosol | 1.8.1.9 | pdag:4362423_01093 or halr:EFA46_010485 or msal:DSM43276_02439 | -
rxn32752_c: Hydrogen selenide:NADP+ oxidoreductase | Selenite + 3 NADPH + 4 H+ <-> 3 H2O + 3 NADP + Selenide | cytosol | 1.8.1.-, 1.8.1.9 | pdag:4362423_01093 or halr:EFA46_010485 or msal:DSM43276_02439 | -
rxn27531_c: Selenide,Water Dikinase | H2O + ATP + Selenide <-> Phosphate + AMP + H+ + Selenophosphate | cytosol | 2.7.9.3 | pdag:4362423_01086 | -
rxn35492_c: Selenocysteine synthase | Selenophosphate + L-Seryl-tRNA(Sec) <-> L-Selenocysteinyl-tRNA(Sec) + Phosphate + 2 H+ | cytosol | 2.9.1.1 | pdag:4362423_01924 | -